One subsystem of AGORA2 Bacillus nov ERR2221302, a genome-scale metabolic model of Bacillus nov ERR2221302, version 2.01: 4 reactions and 4 genes.

1. Dimethylallyltranstransferase, EC 2.5.1.1
   Dimethylallyl diphosphate + Isopentenyl diphosphate -> Geranyl diphosphate + Diphosphate  (cytosol)
   Genes: ERR2221302.contigs.RAST.CDS.6158 and unknown genes

2. Geranyltranstransferase, EC 2.5.1.10
   Geranyl diphosphate + Isopentenyl diphosphate -> Farnesyl diphosphate + Diphosphate  (cytosol)
   Genes: unknown genes and ERR2221302.contigs.RAST.CDS.6158

3. Farnesyltranstransferase, EC 2.5.1.29
   Farnesyl diphosphate + Isopentenyl diphosphate -> 2-trans,6-trans,10-trans-geranylgeranyl diphosphate(3-) + Diphosphate  (cytosol)
   Genes: ERR2221302.contigs.RAST.CDS.4888 or ERR2221302.contigs.RAST.CDS.4890

4. Farnesyltranstransferase (Trans, Trans, Cis-Geranylgeranyl Diphosphate-Generating), EC 2.5.1.-
   Farnesyl diphosphate + Isopentenyl diphosphate -> Diphosphate + trans,trans,cis-Geranylgeranyl diphosphate  (cytosol)
   Genes: ERR2221302.contigs.RAST.CDS.5218

Genes: ERR2221302.contigs.RAST.CDS.6158, ERR2221302.contigs.RAST.CDS.4888, ERR2221302.contigs.RAST.CDS.4890, ERR2221302.contigs.RAST.CDS.5218

Subsystem: Cholesterol metabolism